2-carboxy-1,4-naphthoquinol biosynthesis in Ectocarpus
Subsystem of phaeogem Ectocarpus sp2 MALE, a genome-scale metabolic model of Ectocarpus. It holds 6 reactions and 7 genes.

1. Chorismate hydroxymutase
   chorismate ⇌ isochorismate  (cytosol)
   Genes: (Ecto_sp2_M_contig17968_4738_1 and Ecto_sp2_M_contig16962_4296_1 and Ecto_sp2_M_contig13876_2722_1) or (Ecto_sp2_M_contig7192_14196_1) or (Ecto_sp2_M_contig926_16196_1) or (Ecto_sp2_M_contig17968_4738_1) or (Ecto_sp2_M_contig13876_2722_1)

2. 2-succinyl-5-enolpyruvyl-6-hydroxy-3-cyclohexene-1-carboxylate
   H+ + isochorismate + 2-oxoglutarate → 2-succinyl-5-enolpyruvoyl-6-hydroxy-3-cyclohexene-1-carboxylate + CO2  (cytosol)
   Genes: (Ecto_sp2_M_contig7192_14196_1) or (Ecto_sp2_M_contig17968_4738_1 and Ecto_sp2_M_contig16962_4296_1 and Ecto_sp2_M_contig13876_2722_1) or (Ecto_sp2_M_contig17968_4738_1) or (Ecto_sp2_M_contig13876_2722_1)

3. 2-succinyl-6-hydroxy-2,4-cyclohexadiene-1-carboxylate synthase
   2-succinyl-5-enolpyruvoyl-6-hydroxy-3-cyclohexene-1-carboxylate → (1R,6R)-6-hydroxy-2-succinylcyclohexa-2,4-diene-1-carboxylate + pyruvate  (cytosol)
   Genes: (Ecto_sp2_M_contig17968_4738_1 and Ecto_sp2_M_contig16962_4296_1 and Ecto_sp2_M_contig13876_2722_1) or (Ecto_sp2_M_contig7192_14196_1) or (Ecto_sp2_M_contig17968_4738_1) or (Ecto_sp2_M_contig13876_2722_1)

4. O-succinylbenzoate-CoA synthase
   (1R,6R)-6-hydroxy-2-succinylcyclohexa-2,4-diene-1-carboxylate → 2-succinylbenzoate + H2O  (cytosol)
   Genes: (Ecto_sp2_M_contig7192_14196_1) or (Ecto_sp2_M_contig17968_4738_1 and Ecto_sp2_M_contig16962_4296_1 and Ecto_sp2_M_contig13876_2722_1) or (Ecto_sp2_M_contig17968_4738_1) or (Ecto_sp2_M_contig13876_2722_1)

5. O-Succinylbenzoate:CoA ligase (AMP-forming)
   2-succinylbenzoate + CoA + ATP → 4-(2'-carboxyphenyl)-4-oxobutyryl-CoA + AMP + diphosphate  (cytosol)
   Genes: Ecto_sp2_M_contig29_7881_1

6. rxn05024
   H+ + 4-(2'-carboxyphenyl)-4-oxobutyryl-CoA → 1,4-dihydroxy-2-naphthoyl-CoA + H2O  (cytosol)
   Genes: Ecto_sp2_M_contig6580_13512_1